One subsystem of AGORA2 Lactobacillus casei 21 1, a genome-scale metabolic model of Lactobacillus casei 21 1, version 2.01: 10 reactions and 14 genes.
Reactions are grouped by the subsystem they have in other AGORA2 strains.

1. 4-Hydroxy-L-threonine synthase, EC 4.2.3.1
   H2O + O-Phospho-4-hydroxy-L-threonine -> 4-Hydroxy-L-threonine + phosphate  (cytoplasm)
   Genes: LCA211_RS04845 or WP_003571125.1
   MetaNetX MNXR239

2. 4-Hydroxy-L-threonine decarboxylase
   4-Hydroxy-L-threonine + H+ <-> 3-Aminopropane-1,2-diol + CO2  (cytoplasm)
   Genes: WP_003568058.1

3. Erythrose 4-phosphate dehydrogenase, EC 1.2.1.72
   D-Erythrose 4-phosphate + H2O + NAD+ <-> 4-Phospho-D-erythronate + 2 H+ + NADH  (cytoplasm)
   Genes: 1051651.3.1449.peg
   MetaNetX MNXR1822

4. Erythronate 4-phosphate (4per) dehydrogenase, EC 1.1.1.290
   4-Phospho-D-erythronate + NAD+ <-> H+ + NADH + 2-Oxo-3-hydroxy-4-phosphobutanoate  (cytoplasm)
   Genes: 1051651.3.1471_4.peg or 1051651.3.3119_4.peg
   MetaNetX MNXR4160

5. NAD-dependent threonine 4-phosphate dehydrogenase, EC 1.1.1.262
   NAD+ + O-Phospho-4-hydroxy-L-threonine <-> 2-Amino-3-oxo-4-phosphonooxybutyrate + H+ + NADH  (cytoplasm)
   Genes: 1051651.3.2817_7.peg
   MetaNetX MNXR85368

6. 4-hydroxythreonine-4-phosphate dehydrogenase, EC 1.1.1.262
   2-Amino-3-oxo-4-phosphonooxybutyrate + H+ -> 3-Amino-2-oxopropyl phosphate + CO2  (cytoplasm)
   Genes: WP_003568001.1 or LCA211_RS02320
   MetaNetX MNXR85587

7. 4-(phosphonooxy)threonine:NAD oxidoreductase
   NAD+ + O-Phospho-4-hydroxy-L-threonine <-> 3-Amino-2-oxopropyl phosphate + CO2 + NADH  (cytoplasm)
   Genes: LCA211_RS02320 or WP_003568001.1

8. Pyridoxamine Kinase, EC 2.7.1.35
   ATP + Pyridoxamine -> ADP + H+ + Pyridoxamine 5-phosphate  (cytoplasm)
   Genes: LCA211_RS11685 or WP_003563577.1 or WP_003571123.1 or LCA211_RS04850
   Rhea 25107; KEGG R02493; MetaNetX MNXR103357

9. Pyridoxal Kinase, EC 2.7.1.35
   ATP + Pyridoxal -> ADP + H+ + Pyridoxal 5-phosphate  (cytoplasm)
   Genes: 1051651.3.620_11.peg
   Rhea 10227; KEGG R00174; MetaNetX MNXR103361

10. Pyridoxine Kinase, EC 2.7.1.35
   ATP + Pyridoxine -> ADP + H+ + Pyridoxine 5-phosphate  (cytoplasm)
   Genes: LCA211_RS11685 or WP_003563577.1 or LCA211_RS04850 or WP_003571123.1
   Rhea 25111; KEGG R01909; MetaNetX MNXR103362

Subsystem: Vitamin B6 metabolism